miBC2022_Anaerocaecibacter_muris_CLA_AA_M11-draft (thh32/MiMiC2): N10-formyl-tetrahydrofolate biosynthesis
Organism: an organism or community that the file does not name
4 reactions and 2 genes.

- NADP + 5-10-Methylenetetrahydrofolate <=> NADPH + 5-10-Methenyltetrahydrofolate in the cytosol. 5,10-methylenetetrahydrofolate:NADP+ oxidoreductase (EC 1.5.1.5), encoded by NODE_5_length_175385_cov_428.275281_50000_50830. KEGG R01220; MetaNetX MNXR101749.
- H2O + 5-10-Methenyltetrahydrofolate <=> H+ + 10-Formyltetrahydrofolate in the cytosol. 5,10-Methenyltetrahydrofolate 5-hydrolase(decyclizing) (EC 3.5.4.9), encoded by NODE_5_length_175385_cov_428.275281_50000_50830. KEGG R01655; MetaNetX MNXR101748.
- H2O + Glycine + 5-10-Methylenetetrahydrofolate <=> L-Serine + Tetrahydrofolate in the cytosol. 5,10-Methylenetetrahydrofolate:glycine hydroxymethyltransferase (EC 2.1.2.1), encoded by NODE_5_length_175385_cov_428.275281_16885_18108. KEGG R00945; MetaNetX MNXR100142.
- L-Serine + H4MPT => H2O + Glycine + 5,10-Methylenetetrahydromethanopterin in the cytosol. 5,10-methylenetetrahydromethanopterin:glycine hydroxymethyltransferase (EC 2.1.2.1), encoded by NODE_5_length_175385_cov_428.275281_16885_18108.